One subsystem of SRR9206120.asm1 (Gibbons-Lab/2021_microbiome_course_data), a genome-scale metabolic model of an organism or community that the file does not name: 14 reactions and 11 genes.
The model file names no subsystems; reactions are grouped by the subsystem or pathway that their identifiers have in BiGG, VMH, KEGG or MetaCyc, so a group may be only a fragment of its pathway.

- Agmatine + H2O -> N-Carbamoylputrescine + Ammonium in the cytosol. Agmatine deaminase (EC 3.5.3.12), encoded by k141_41_65.
- N-Carbamoylputrescine + 2 H2O + H+ -> Bicarbonate + Ammonium + Putrescine in the cytosol. N-carbamoylputrescine amidohydrolase, encoded by k141_41_64.
- Allantoin + H2O -> Allantoate + H+ in the cytosol. Allantoinase (EC 3.5.2.5), encoded by k141_79_27.
- CO2 + 5,10-Methylenetetrahydrofolate + NADH + Ammonium -> Glycine + NAD+ + 5,6,7,8-Tetrahydrofolate in the cytosol. Glycine cleavage system, cytosol (EC 1.4.4.2, 1.8.1.4, 2.1.2.10), encoded by k141_118_6.
- H+ + NADH + 2 Nitric oxide -> H2O + Nitrous oxide + NAD+ in the cytosol. NADH:flavorubredoxin oxidoreductase (EC 1.7.1.14), encoded by k141_84_12 or (k141_84_12 and k141_88_39).
- H+ + Nitrous oxide + NADH -> H2O + Nitrogen + NAD+ in the cytosol. Nitrous oxide reductase (nadh) (EC 1.7.99.6), encoded by k141_107_120.
- 5 H+ + 3 NADPH + Nitrite -> 2 H2O + 3 NADP+ + Ammonium in the cytosol. Nitrite Reductase (NADPH) (EC 1.7.1.4), encoded by k141_74_7.
- 2 H+ [periplasm] + Nitrite [periplasm] + 3 Ubiquinol-8 [cytosol] -> 2 H2O [periplasm] + Ammonium [periplasm] + 3 Ubiquinone-8 [cytosol]. Nitrite Reductase (Ubiquinole-8, periplasm), encoded by k141_63_74.
- 2 H+ [periplasm] + 3 Menaquinol 8 [cytosol] + Nitrite [periplasm] -> 2 H2O [periplasm] + 3 Menaquinone 8 [cytosol] + Ammonium [periplasm]. Nitrite Reductase (Menaquinole-8, periplasm), encoded by k141_63_74.
- 4 H+ + 3 NADH + Nitrite -> H2O + 3 NAD+ + Ammonium hydroxide in the cytosol. Nitrite reductase (NADH), encoded by k141_74_7.
- 4 H+ + 3 NADPH + Nitrite -> H2O + 3 NADP+ + Ammonium hydroxide in the cytosol. Nitrite reductase (NADPH) (EC 1.7.1.4), encoded by k141_74_7.
- H2O + 2 H+ + (-)-Ureidoglycolate -> CO2 + Glyoxylate + 2 Ammonium in the cytosol. Ureidoglycolate hydrolase (EC 3.5.1.116, 3.5.3.19), no gene assigned.
- L-Glutamate + H2O + NAD+ <-> 2-Oxoglutarate + 2 H+ + NADH + Ammonia in the cytosol. Glutamate dehydrogenase (NAD) (EC 1.4.1.2, 1.4.1.3, 1.4.1.4), encoded by k141_21_4.
- 2-Oxoglutarate + 2 Reduced ferredoxin + L-Glutamine + 2 H+ -> 2 Oxidized ferredoxin + 2 L-Glutamate in the cytosol. L-glutamate ferredoxin oxidoreductase (EC 1.4.7.1), encoded by k141_55_55.

Genes: k141_41_65, k141_79_27, k141_41_64, k141_21_4, k141_55_55, k141_118_6, k141_107_120, k141_84_12, k141_88_39, k141_74_7, k141_63_74

Subsystem: Nitrogen metabolism